1262954.0 (lanl/friendlyNets): Arginine and proline metabolism
Organism: Ruminococcus sp. CAG:330
20 reactions and 20 genes.
The model file names no subsystems; reactions are grouped by the subsystem or pathway that their identifiers have in BiGG, VMH, KEGG or MetaCyc, so a group may be only a fragment of its pathway.

- 2-Oxoglutarate + N-Acetylornithine ⇌ 2-Acetamido-5-oxopentanoate + L-Glutamate in the cytosol. N2-Acetyl-L-ornithine:2-oxoglutarate aminotransferase (EC 2.6.1.11), encoded by CDE12892.1.
- L-Glutamate + ATP → L-Glutamyl 5-phosphate + ADP in the cytosol. ATP:L-glutamate 5-phosphotransferase (EC 2.7.2.11), encoded by CDE12549.1.
- NADPH + H+ + L-Glutamyl 5-phosphate → L-Glutamate5-semialdehyde + NADP + Phosphate in the cytosol. L-glutamate-5-semialdehyde:NADP+ 5-oxidoreductase (phosphorylating) (EC 1.2.1.41), encoded by CDE12551.1.
- L-Glutamate5-semialdehyde → H2O + H+ + 1-Pyrroline-5-carboxylate in the cytosol. L-glutamate 5-semialdehyde dehydratase (spontaneous), no gene assigned.
- NADP + L-Proline ⇌ 1-Pyrroline-5-carboxylate + NADPH + 2 H+ in the cytosol. L-Proline:NADP+ 5-oxidoreductase (EC 1.5.1.2), encoded by CDE12323.1.
- NAD + L-Proline ⇌ NADH + 2 H+ + 1-Pyrroline-5-carboxylate in the cytosol. L-Proline:NAD+ 5-oxidoreductase (EC 1.5.1.2), encoded by CDE12323.1.
- Acetyl-CoA + L-Glutamate → N-Acetyl-L-glutamate + CoA + H+ in the cytosol. Acetyl-CoA:L-glutamate N-acetyltransferase (EC 2.3.1.1), encoded by CDE12894.1 or CDE11853.1 or CDE11877.1 or CDE12550.1.
- N-Acetylornithine + L-Glutamate ⇌ Ornithine + N-Acetyl-L-glutamate in the cytosol. N2-Acetyl-L-ornithine:L-glutamate N-acetyltransferase (EC 2.3.1.35), encoded by CDE12894.1.
- Ornithine → NH3 + L-Proline in the cytosol. L-ornithine ammonia-lyase (cyclizing; L-proline-forming) (EC 4.3.1.12), encoded by CDE13651.1.
- Ornithine + Carbamoylphosphate → Phosphate + H+ + Citrulline in the cytosol. Carbamoyl-phosphate:L-ornithine carbamoyltransferase (EC 2.1.3.3), encoded by CDE12891.1.
- ATP + N-Acetyl-L-glutamate ⇌ n-acetylglutamyl-phosphate + ADP in the cytosol. ATP:N-acetyl-L-glutamate 5-phosphotransferase (EC 2.7.2.8), encoded by CDE12893.1.
- NADPH + H+ + n-acetylglutamyl-phosphate → NADP + Phosphate + 2-Acetamido-5-oxopentanoate in the cytosol. N-acetyl-L-glutamate-5-semialdehyde:NADP+ 5-oxidoreductase (phosphrylating) (EC 1.2.1.38), encoded by CDE12895.1.
- 4-Guanidinobutanamide + H2O → 4-Guanidinobutanoate + NH3 in the cytosol. 4-Guanidinobutanamide amidohydrolase (EC 3.5.1.4), encoded by CDE12360.1.
- L-Arginine + H+ → Agmatine + CO2 in the cytosol. L-arginine carboxy-lyase (agmatine-forming) (EC 4.1.1.19), encoded by CDE12832.1 or CDE12378.1.
- H2O + Agmatine → NH3 + N-Carbamoylputrescine in the cytosol. Agmatine iminohydrolase (EC 3.5.3.12), encoded by CDE13313.1.
- N-Carbamoylputrescine + H2O + 2 H+ → Putrescine + CO2 + NH3 in the cytosol. N-Carbamoylputrescine amidohydrolase (EC 3.5.1.53), encoded by CDE13314.1.
- NADPH + H+ + Putrescine + L-Aspartate4-semialdehyde ⇌ H2O + NADP + (2S)-2-amino-5-[(3-aminopropyl)amino]pentanoate in the cytosol. carboxyspermidine:NADP+ oxidoreductase (EC 1.5.1.-, 1.5.1.43), encoded by CDE12839.1.
- (2S)-2-amino-5-[(3-aminopropyl)amino]pentanoate + H+ → CO2 + Spermidine in the cytosol. carboxyspermidine carboxy-lyase (spermidine-forming) (EC 4.1.1.-, 4.1.1.96), encoded by CDE12841.1.
- 4-Aminobutanal + H2O + NADP → GABA + NADPH + 2 H+ in the cytosol. 4-Aminobutyraldehyde:NAD+ oxidoreductase (EC 1.2.1.3), encoded by CDE13618.1.
- H2O + NAD + 4-Aminobutanal → NADH + 2 H+ + GABA in the cytosol. 4-aminobutanal:NAD+ 1-oxidoreductase (EC 1.2.1.-, 1.2.1.19, 1.2.1.3), encoded by CDE13618.1.